One subsystem of AGORA2 Enterobacter timonensis DSM 101775, a genome-scale metabolic model of Enterobacter timonensis DSM 101775, version 2.01: 8 reactions and 8 genes.

1. Galactitol-1-phosphate dehydrogenase, EC 1.1.1.251
   Galactitol 1-phosphate + NAD+ ⇌ H+ + NADH + D-Tagatose 6-phosphate  (cytosol)
   Genes: BN3796_RS04100
   MetaNetX MNXR2713

2. b-galactosidase, EC 3.2.1.23
   H2O + Lactose → D-Galactose + D-glucose  (cytosol)
   Genes: BN3796_RS05085
   MetaNetX MNXR93705

3. Galactokinase, EC 2.7.1.6
   ATP + D-Galactose → ADP + D-galactopyranose 1-phosphate + H+  (cytosol)
   Genes: BN3796_RS11220
   MetaNetX MNXR32659

4. Galactose-1-Phosphate Uridylyltransferase, EC 2.7.7.10, 2.7.7.64
   D-galactopyranose 1-phosphate + H+ + UTP ⇌ Diphosphate + UDP-D-galactose(2-)  (cytosol)
   Genes: BN3796_RS11225
   Rhea 14212; KEGG R00502; MetaNetX MNXR100014

5. UDPglucose 4-Epimerase, EC 5.1.3.2
   UDPglucose ⇌ UDP-D-galactose(2-)  (cytosol)
   Genes: BN3796_RS11230
   KEGG R00291; MetaNetX MNXR105057

6. UDPglucose-Hexose-1-Phosphate Uridylyltransferase, EC 2.7.7.12
   D-galactopyranose 1-phosphate + UDPglucose ⇌ D-Glucose 1-phosphate + UDP-D-galactose(2-)  (cytosol)
   Genes: BN3796_RS11225
   KEGG R00955; MetaNetX MNXR105090

7. UTP-Glucose-1-Phosphate Uridylyltransferase, EC 2.7.7.9
   D-Glucose 1-phosphate + H+ + UTP ⇌ Diphosphate + UDPglucose  (cytosol)
   Genes: BN3796_RS15940 or BN3796_RS17610
   MetaNetX MNXR69105

8. Tagatose-bisphosphate aldolase, EC 4.1.2.40
   D-Tagatose 1,6-biphosphate ⇌ Dihydroxyacetone phosphate + Glyceraldehyde 3-phosphate  (cytosol)
   Genes: BN3796_RS04125
   MetaNetX MNXR51075

Genes: BN3796_RS11220, BN3796_RS11225, BN3796_RS15940, BN3796_RS17610, BN3796_RS04100, BN3796_RS05085, BN3796_RS04125, BN3796_RS11230

Subsystem: Galactose metabolism